Pathway: Methane metabolism - Burkholderia thailandensis 2002721723
KEGG pathway btq00680
Organism: Burkholderia thailandensis 2002721723 (Prokaryotes > Bacteria > Betaproteobacteria > Burkholderia)
Derived from the reference map by orthology, which does not show that the pathway is active here.
Class: Metabolism > Energy metabolism

Methane is metabolized principally by methanotrophs and methanogens in the global carbon cycle. Methanotrophs consume methane as the only source of carbon, while methanogens produce methane as a metabolic byproduct. Methylotrophs, which are microorganisms that can obtain energy for growth by oxidizing one-carbon compounds, such as methanol and methane, are situated between methanotrophs and methanogens. Methanogens can obtain energy for growth by converting a limited number of substrates to methane under anaerobic conditions. Three types of methanogenic pathways are known: CO2 to methane, methanol to methane, and acetate to methane. Methanogens use 2-mercaptoethanesulfonate (CoM; coenzyme M) as the terminal methyl carrier in methanogenesis and have four enzymes for CoM biosynthesis. Coenzyme B-Coenzyme M heterodisulfide reductase (Hdr), requiring for the final reaction steps of methanogenic pathway, is divided into two types: cytoplasmic HdrABC in most methanogens and membrane-bound HdrED in Methanosarcina species. In methanotrophs and methyltrophs methane is oxidized to form formaldehyde, which is at the diverging point for further oxidation to CO2 for energy source and assimilation for biosynthesis. There are three pathways that convert formaldehyde to C2 or C3 compounds: serine pathway, ribulose monophosphate pathway, and xylulose monophosphate pathway. The first two pathways are found in prokaryotes and the third is found in yeast. As a special case of methylotrophs, various amines can be used as carbon sources in trimethylamine metabolism.

Serine biosynthesis, glycerate-3P => serine (module M00020, complete in this genome):
1. 3-Phospho-D-glycerate => 3-Phosphonooxypyruvate. 3-Phospho-D-glycerate + NAD+ <=> 3-Phosphonooxypyruvate + NADH + H+ (R01513, EC 1.1.1.95). Catalysed by D-3-phosphoglycerate dehydrogenase / 2-oxoglutarate reductase: BTQ_4277, BTQ_148, BTQ_1133.
2. 3-Phosphonooxypyruvate => O-Phospho-L-serine. O-Phospho-L-serine + 2-Oxoglutarate <=> 3-Phosphonooxypyruvate + L-Glutamate (R04173, EC 2.6.1.52). Catalysed by phosphoserine aminotransferase: serC (BTQ_2286), serC (BTQ_1944).
3. O-Phospho-L-serine => L-Serine. O-Phospho-L-serine + H2O <=> L-Serine + Orthophosphate (R00582, EC 3.1.3.3). Catalysed by phosphoserine phosphatase: serB (BTQ_1655), BTQ_3439.

Formaldehyde assimilation, xylulose monophosphate pathway (module M00344, partly present):
1. Formaldehyde => Glycerone. Reaction R01440. No gene is listed for this step.
2. Glycerone => Glycerone phosphate. ATP + Glycerone <=> ADP + Glycerone phosphate (R01011, EC 2.7.1.29). Catalysed by triose/dihydroxyacetone kinase / FAD-AMP lyase (cyclizing): dak (BTQ_1589).
3. Glycerone phosphate <=> D-Fructose 1,6-bisphosphate. D-Fructose 1,6-bisphosphate <=> Glycerone phosphate + D-Glyceraldehyde 3-phosphate (R01068, EC 4.1.2.13). Catalysed by fructose-bisphosphate aldolase, class II: fba (BTQ_683).
4. D-Fructose 1,6-bisphosphate => D-Fructose 6-phosphate. D-Fructose 1,6-bisphosphate + H2O <=> D-Fructose 6-phosphate + Orthophosphate (R00762, EC 3.1.3.11). Catalysed by fructose-1,6-bisphosphatase I: BTQ_2316.

Further reactions:
  Glycine => L-Serine. 5,10-Methylenetetrahydrofolate + Glycine + H2O <=> Tetrahydrofolate + L-Serine (R00945, EC 2.1.2.1). Catalysed by glycine hydroxymethyltransferase: BTQ_2555, glyA2 (BTQ_5152).
  2-Phospho-D-glycerate <=> Phosphoenolpyruvate. 2-Phospho-D-glycerate <=> Phosphoenolpyruvate + H2O (R00658, EC 4.2.1.11). Catalysed by enolase 1/2/3: eno (BTQ_2020).
  Phosphoenolpyruvate => Oxaloacetate. Orthophosphate + Oxaloacetate <=> H2O + Phosphoenolpyruvate + CO2 (R00345, EC 4.1.1.31). Catalysed by phosphoenolpyruvate carboxylase: BTQ_888.
  Oxaloacetate => (S)-Malate. (S)-Malate + NAD+ <=> Oxaloacetate + NADH + H+ (R00342, EC 1.1.1.37). Catalysed by malate dehydrogenase: mdh (BTQ_3950), mdh (BTQ_4904).
  Acetate <=> Acetyl phosphate. ATP + Acetate <=> ADP + Acetyl phosphate (R00315, EC 2.7.2.1). Catalysed by acetate kinase: ackA (BTQ_3709).
  Acetyl phosphate <=> Acetyl-CoA. Acetyl-CoA + Orthophosphate <=> CoA + Acetyl phosphate (R00230, EC 2.3.1.8). Catalysed by phosphate acetyltransferase: BTQ_3710.
  Acetate <=> Acetyl-CoA. ATP + Acetate + CoA <=> AMP + Diphosphate + Acetyl-CoA (R00235, EC 6.2.1.1). Catalysed by acetyl-CoA synthetase: BTQ_1265, acs (BTQ_5295), BTQ_4214, BTQ_5088.
  (2R)-3-Sulfolactate => 3-Sulfopyruvate. (2R)-3-Sulfolactate + NAD+ <=> 3-Sulfopyruvate + NADH + H+ (R07136, EC 1.1.1.37). Catalysed by malate dehydrogenase: mdh.
  D-Fructose 6-phosphate => D-Fructose 1,6-bisphosphate. ATP + D-Fructose 6-phosphate <=> ADP + D-Fructose 1,6-bisphosphate (R00756, EC 2.7.1.11). Catalysed by 6-phosphofructokinase 2: BTQ_3708.
  L-Serine => 5,10-Methylenetetrahydromethanopterin. L-Serine + 5,6,7,8-Tetrahydromethanopterin <=> 5,10-Methylenetetrahydromethanopterin + Glycine + H2O (R09099, EC 2.1.2.1). Catalysed by glycine hydroxymethyltransferase: BTQ_2555, glyA2.
  2-Phospho-D-glycerate <=> 3-Phospho-D-glycerate (R01518, EC 5.4.2.11). Catalysed by 2,3-bisphosphoglycerate-dependent phosphoglycerate mutase: gpmA (BTQ_437); 2,3-bisphosphoglycerate-dependent phosphoglycerate mutase: BTQ_2688.
  Formate => CO2. Formate + NAD+ <=> H+ + CO2 + NADH (R00519, EC 1.17.1.9). Catalysed by formate dehydrogenase major subunit: BTQ_2297, BTQ_3998, BTQ_3999; formate dehydrogenase iron-sulfur subunit: BTQ_2296, fdxH (BTQ_4000); formate dehydrogenase subunit delta: BTQ_2298; formate dehydrogenase subunit gamma: BTQ_2295, BTQ_4001.
  Pyruvate => Phosphoenolpyruvate. ATP + Pyruvate + H2O <=> AMP + Phosphoenolpyruvate + Orthophosphate (R00199, EC 2.7.9.2). Catalysed by pyruvate, water dikinase: ppsA (BTQ_1864).
  Formaldehyde => Formate. Formaldehyde + NAD+ + H2O <=> Formate + NADH + H+ (R00604, EC 1.2.1.46). Catalysed by glutathione-independent formaldehyde dehydrogenase: fdhA (BTQ_5154).
  S-(Hydroxymethyl)glutathione => S-Formylglutathione. S-(Hydroxymethyl)glutathione + NAD+ <=> S-Formylglutathione + NADH + H+ (R06983, EC 1.1.1.284). Catalysed by S-(hydroxymethyl)glutathione dehydrogenase / alcohol dehydrogenase: BTQ_704.
  S-Formylglutathione => Formate. S-Formylglutathione + H2O <=> Formate + Glutathione (R00527, EC 3.1.2.12). Catalysed by S-formylglutathione hydrolase: fghA (BTQ_705).

Compounds on the reference map, across all species:
CO2; Pyruvate; Acetyl-CoA; Acetate; Oxaloacetate; Glycine; Glyoxylate; Formate; L-Serine; Formaldehyde; Phosphoenolpyruvate; L-Tyrosine; D-Fructose 6-phosphate; Tetrahydrofolate; Glycerone phosphate; D-Glyceraldehyde 3-phosphate; Methanol; 5,10-Methylenetetrahydrofolate; (S)-Malate; Hydroxypyruvate; Glycerone; 3-Phospho-D-glycerate; D-Ribulose 5-phosphate; Methylamine; Acetyl phosphate; D-Xylulose 5-phosphate; CO; D-Glycerate; 2-Oxoadipate; D-Fructose 1,6-bisphosphate; Tyramine; Dimethylamine; Trimethylamine; Sulfoacetaldehyde; 2-Phospho-D-glycerate; Methanofuran; Coenzyme F420; Formylmethanofuran; O-Phospho-L-serine; S-Formylglutathione; N-Methyl-L-glutamate; Reduced coenzyme F420; Trimethylamine N-oxide; 5,6,7,8-Tetrahydromethanopterin; 5-Formyl-5,6,7,8-tetrahydromethanopterin; Methane; 3-Phosphonooxypyruvate; Coenzyme M; 2-(Methylthio)ethanesulfonate; 5,10-Methenyltetrahydromethanopterin; L-Malyl-CoA; 5,10-Methylenetetrahydromethanopterin; 5-Methyl-5,6,7,8-tetrahydromethanopterin; Coenzyme B; 5-Amino-6-(1-D-ribitylamino)uracil; Coenzyme M 7-mercaptoheptanoylthreonine-phosphate heterodisulfide; 3-Sulfopyruvate; D-arabino-Hex-3-ulose 6-phosphate; (2R)-O-Phospho-3-sulfolactate; (2R)-3-Sulfolactate; S-(Hydroxymethyl)glutathione; (R)-(Homo)2-citrate; 2-Oxopimelate; 2-Oxosuberate; 7-Oxoheptanoic acid; 7-Mercaptoheptanoic acid; 7-Mercaptoheptanoylthreonine; (-)-threo-Iso(homo)2-citrate; (R)-(Homo)3-citrate; (-)-threo-Iso(homo)3-citrate; 5-Methyl-H4SPT; Tetrahydrosarcinapterin; Coenzyme F420-3; Coenzyme F420-1; Coenzyme F420-0; 7,8-Didemethyl-8-hydroxy-5-deazariboflavin; (2S)-Lactyl-2-diphospho-5'-guanosine; (2S)-2-Phospholactate; cis-(Homo)2-aconitate; cis-(Homo)3-aconitate; gamma-Glutamyltyramine; (5-Formylfuran-3-yl)methyl phosphate; [5-(Aminomethyl)furan-3-yl]methyl phosphate; [5-(Aminomethyl)furan-3-yl]methyl diphosphate; (4-{4-[2-(gamma-L-Glutamylamino)ethyl]phenoxymethyl}furan-2-yl)methanamine; 5-Amino-5-(4-hydroxybenzyl)-6-(D-ribitylimino)-5,6-dihydrouracil; Dehydro coenzyme F420-0; Enolpyruvoyl-2-diphospho-5'-guanosine

Modules complete in this genome:
  Serine biosynthesis, glycerate-3P => serine (M00020)

Related pathways:
  Glycolysis / Gluconeogenesis; Pentose phosphate pathway; Glycine, serine and threonine metabolism; Lysine biosynthesis; Glyoxylate and dicarboxylate metabolism; Other carbon fixation pathways; Riboflavin metabolism; Folate biosynthesis; Nitrogen metabolism; Sulfur metabolism
